# Fatty acid metabolism - Paenibacillus sp. SN-8-1
KEGG pathway pasn01212
Organism: Paenibacillus sp. SN-8-1 (Prokaryotes > Bacteria > Bacilli > Caryophanales)
Projected from a reference pathway through KEGG orthologs, so not all of it need apply to this organism.
Only part of this genome's gene assignments is listed here.
Class: Pathway map

## Reactions
Acetyl-[acyl-carrier protein] + Malonyl-[acyl-carrier protein] => Acetoacetyl-[acp]. Acetyl-[acyl-carrier protein] + Malonyl-[acyl-carrier protein] <=> Acetoacetyl-[acp] + CO2 + Acyl-carrier protein (R04355, EC 2.3.1.179). Catalysed by 3-oxoacyl-[acyl-carrier-protein] synthase II: fabF (ACRRNK_14515).
Butyryl-[acp] + Malonyl-[acyl-carrier protein] => 3-Oxohexanoyl-[acp]. Butyryl-[acp] + Malonyl-[acyl-carrier protein] <=> 3-Oxohexanoyl-[acp] + CO2 + Acyl-carrier protein (R04952, EC 2.3.1.179). Catalysed by 3-oxoacyl-[acyl-carrier-protein] synthase II: fabF.
Hexanoyl-[acp] + Malonyl-[acyl-carrier protein] => 3-Oxooctanoyl-[acp]. Hexanoyl-[acp] + Malonyl-[acyl-carrier protein] <=> 3-Oxooctanoyl-[acp] + CO2 + Acyl-carrier protein (R04957, EC 2.3.1.179). Catalysed by 3-oxoacyl-[acyl-carrier-protein] synthase II: fabF.
Octanoyl-[acp] + Malonyl-[acyl-carrier protein] => 3-Oxodecanoyl-[acp]. Octanoyl-[acp] + Malonyl-[acyl-carrier protein] <=> 3-Oxodecanoyl-[acp] + CO2 + Acyl-carrier protein (R04960, EC 2.3.1.179). Catalysed by 3-oxoacyl-[acyl-carrier-protein] synthase II: fabF.
Decanoyl-[acp] + Malonyl-[acyl-carrier protein] => 3-Oxododecanoyl-[acp]. Decanoyl-[acp] + Malonyl-[acyl-carrier protein] <=> 3-Oxododecanoyl-[acp] + CO2 + Acyl-carrier protein (R04963, EC 2.3.1.179). Catalysed by 3-oxoacyl-[acyl-carrier-protein] synthase II: fabF.
Dodecanoyl-[acyl-carrier protein] + Malonyl-[acyl-carrier protein] => 3-Oxotetradecanoyl-[acp]. Dodecanoyl-[acyl-carrier protein] + Malonyl-[acyl-carrier protein] <=> 3-Oxotetradecanoyl-[acp] + CO2 + Acyl-carrier protein (R04726, EC 2.3.1.179). Catalysed by 3-oxoacyl-[acyl-carrier-protein] synthase II: fabF.
Tetradecanoyl-[acp] + Malonyl-[acyl-carrier protein] => 3-Oxohexadecanoyl-[acp]. Tetradecanoyl-[acp] + Malonyl-[acyl-carrier protein] <=> 3-Oxohexadecanoyl-[acp] + CO2 + Acyl-carrier protein (R04968, EC 2.3.1.179). Catalysed by 3-oxoacyl-[acyl-carrier-protein] synthase II: fabF.
Acetyl-CoA => Malonyl-CoA. ATP + Acetyl-CoA + HCO3- <=> ADP + Orthophosphate + Malonyl-CoA (R00742, EC 6.4.1.2). Catalysed by acetyl-CoA carboxylase, biotin carboxylase subunit: accC (ACRRNK_08750).
Hexadecanoyl-[acp] => 3-Oxostearoyl-[acp]. Hexadecanoyl-[acp] + Malonyl-[acyl-carrier protein] <=> 3-Oxostearoyl-[acp] + Acyl-carrier protein + CO2 (R07762, EC 2.3.1.179). Catalysed by 3-oxoacyl-[acyl-carrier-protein] synthase II: fabF.
